starch synthesis in Arabidopsis thaliana
Subsystem of Model Exported from COBRA Toolbox (emilpaulitz/PCM), a genome-scale metabolic model of Arabidopsis thaliana. It holds 5 reactions and 17 genes.

reaction | equation | compartment | EC | gene rule | PMID
PGM_h: Phosphoglucomutase | beta-D-glucose 6-phosphate <=> Glucose 1-phosphate | chloroplast | 5.4.2.2 | LOC4348230 or lcl_NC_029258.1_prot_XP_015632142.1_3895 or lcl_NC_029265.1_prot_XP_015614961.1_441 | -
AGPase_h: G1P adenylyltransferase | Adenosine 5-triphosphate + H+, proton + Glucose 1-phosphate => Diphosphate, Pyrophosphate + ADP-Glucose | chloroplast | 2.7.7.27 | (APS2 and APL2) or (APS2 and APL4) or (APS2 and APL3) or (APS2 and lcl_NC_029258.1_prot_XP_015632018.1_4064) or (APL2 and (lcl_NC_029263.1_prot_XP_015650970.1_1391 or lcl_NC_029263.1_prot_XP_015650971.1_1390 or lcl_NC_029264.1_prot_XP_015612224.1_405)) or (APL4 and (lcl_NC_029263.1_prot_XP_015650970.1_1391 or lcl_NC_029263.1_prot_XP_015650971.1_1390 or lcl_NC_029264.1_prot_XP_015612224.1_405)) or (APL3 and (lcl_NC_029263.1_prot_XP_015650970.1_1391 or lcl_NC_029263.1_prot_XP_015650971.1_1390 or lcl_NC_029264.1_prot_XP_015612224.1_405)) or (lcl_NC_029258.1_prot_XP_015632018.1_4064 and (lcl_NC_029263.1_prot_XP_015650970.1_1391 or lcl_NC_029263.1_prot_XP_015650971.1_1390 or lcl_NC_029264.1_prot_XP_015612224.1_405)) | -
StS_h1: starch synthase | H2O, water + ADP-Glucose => Adenosine 5-diphosphate + H+, proton + Starch, X+1 glucose units | chloroplast | 2.4.1.21 | LOC4324654 or LOC4330709 or LOC4339426 or LOC4340567 or LOC4348711 or LOC9269493 | -
StS_h2: starch synthase | ADP-Glucose + Starch, X+1 glucose units => Adenosine 5-diphosphate + H+, proton + Starch, X+2 glucose units | chloroplast | 2.4.1.21 | LOC4324654 or LOC4330709 or LOC4339426 or LOC4340567 or LOC4348711 or LOC9269493 | -
StS_h3: starch synthase | ADP-Glucose + Starch, X+2 glucose units => Adenosine 5-diphosphate + H+, proton + Starch, X+3 glucose units | chloroplast | 2.4.1.21 | LOC4324654 or LOC4330709 or LOC4339426 or LOC4340567 or LOC4348711 or LOC9269493 | -